Path2Models BMID000000142788: Pyruvate metabolism
Organism: Bordetella bronchiseptica 253
41 reactions and 83 genes.
The model assigns no subsystems; reactions are grouped by the KEGG pathway of their KEGG reaction, so a group may be only a fragment of its pathway. Arrows are two-way because the pipeline did not curate directions.

- CoA + acetoacetyl-CoA(4-) <=> 2 acetyl-CoA(4-) in the intracellular. Acetyl-CoA:acetyl-CoA C-acetyltransferase (EC 2.3.1.16, 2.3.1.9), encoded by BN112_0577 or BN112_0942 or BN112_1167 or BN112_1720 or BN112_2770 or BN112_2825 or BN112_2875 or BN112_3478 or BN112_4165 or BN112_4817.
- dihydrolipoylprotein + acetyl-CoA(4-) <=> CoA + [Dihydrolipoyllysine-residue acetyltransferase] S-acetyldihydrolipoyllysine in the intracellular. acetyl-CoA:enzyme N6-(dihydrolipoyl)lysine S-acetyltransferase (EC 2.3.1.12), encoded by BN112_0354 or BN112_3720 or BN112_0353 or BN112_0355 or BN112_0812 or BN112_3717 or BN112_3718 or BN112_3728 or BN112_4744 or BN112_4749.
- H(+) + [Dihydrolipoyllysine-residue acetyltransferase] S-acetyldihydrolipoyllysine + Thiamine diphosphate <=> 2-Hydroxyethyl-ThPP + Enzyme N6-(lipoyl)lysine in the intracellular. R03270 (EC 1.2.4.1), encoded by BN112_0353 or BN112_3717 or BN112_3718 or BN112_4744 or BN112_0354 or BN112_0355 or BN112_0812 or BN112_3720 or BN112_3728 or BN112_4749.
- H(+) + H(+) + pyruvate + Thiamine diphosphate <=> CO(2) + 2-Hydroxyethyl-ThPP in the intracellular. pyruvate:thiamin diphosphate acetaldehydetransferase (decarboxylating) (EC 1.2.4.1, 2.2.1.6, 4.1.1.1), encoded by BN112_0353 or BN112_3717 or BN112_3718 or BN112_4744 or BN112_0465 or BN112_2032 or BN112_2035 or BN112_2520 or BN112_2692 or BN112_2882 or BN112_3065 or BN112_3077 or BN112_3458 or BN112_4528 or BN112_4529 or BN112_4593 or BN112_0354 or BN112_0355 or BN112_0812 or BN112_3720 or BN112_3728 or BN112_4749.
- H(+) + oxaloacetate + GTP <=> CO(2) + GDP(2-) + phosphoenolpyruvate in the intracellular. GTP:oxaloacetate carboxy-lyase (adding GTP;phosphoenolpyruvate-forming) (EC 4.1.1.32), encoded by BN112_0259 or BN112_2993.
- H(+) + CO(2) + phosphoenolpyruvate + IDP <=> ITP(3-) + oxaloacetate in the intracellular. ITP:oxaloacetate carboxy-lyase (adding ITP; phosphoenolpyruvate-forming) (EC 4.1.1.32, 4.1.1.49), encoded by BN112_0259 or BN112_2993.
- H(+) + NADH(2-) + oxaloacetate <=> NAD(+) + (S)-malate in the intracellular. (S)-malate:NAD+ oxidoreductase (EC 1.1.1.299, 1.1.1.37, 1.1.1.38), encoded by BN112_4732.
- H2O + fumarate(2-) <=> (S)-malate in the intracellular. (S)-malate hydro-lyase (fumarate-forming) (EC 4.2.1.2), encoded by BN112_3058 or BN112_3059 or BN112_4322 or BN112_4349.
- CO(2) + pyruvate + NADPH <=> NADP(+) + (S)-malate in the intracellular. (S)-Malate:NADP+ oxidoreductase(oxaloacetate-decarboxylating) (EC 1.1.1.38, 1.1.1.39, 1.1.1.40, 4.1.1.3), encoded by BN112_2083 or BN112_2517 or BN112_4743.
- H2O + acetyl-CoA(4-) + glyoxylate <=> H(+) + CoA + (S)-malate in the intracellular. acetyl-CoA:glyoxylate C-acetyltransferase (thioester-hydrolysing, carboxymethyl-forming) (EC 2.3.3.9, 4.1.3.2), encoded by BN112_3317.
- NAD(+) + (S)-malate <=> NADH(2-) + CO(2) + pyruvate in the intracellular. (S)-malate:NAD+ oxidoreductase (decarboxylating) (EC 1.1.1.38, 1.1.1.39, 1.1.1.40, 4.1.1.3), encoded by BN112_2083 or BN112_2517 or BN112_4743.
- H(+) + oxaloacetate + phosphate <=> CO(2) + H2O + phosphoenolpyruvate in the intracellular. phosphate:oxaloacetate carboxy-lyase (adding phosphate;phosphoenolpyruvate-forming) (EC 4.1.1.31), encoded by BN112_2993 or BN112_0259.
- H(+) + oxaloacetate <=> CO(2) + pyruvate in the intracellular. oxaloacetate carboxy-lyase (pyruvate-forming) (EC 1.1.1.38, 1.1.1.40, 4.1.1.-, 4.1.1.3), encoded by BN112_1889 or BN112_2829.
- H2O + pyruvate + Ubiquinone <=> CO(2) + acetate + Ubiquinol in the intracellular. pyruvate:ubiquinone oxidoreductase (EC 1.2.5.1), encoded by BN112_0658.
- H2O + acetaldehyde + NAD(+) <=> 2 H(+) + NADH(2-) + acetate in the intracellular. Acetaldehyde:NAD+ oxidoreductase (EC 1.17.1.4, 1.2.1.18, 1.2.1.19, 1.2.1.21, 1.2.1.22, 1.2.1.24, 1.2.1.28, 1.2.1.3, 1.2.1.31, 1.2.1.32, 1.2.1.36, 1.2.1.39, 1.2.1.41, 1.2.1.46, 1.2.1.47, 1.2.1.48, 1.2.1.5, 1.2.1.69, 1.2.1.8, 1.5.1.12), encoded by BN112_1893 or BN112_3460.
- acetyl phosphate(2-) + ADP <=> acetate + ATP in the intracellular. ATP:acetate phosphotransferase (EC 2.7.2.1, 2.7.2.15), encoded by BN112_2075.
- H(+) + acetate + ATP <=> diphosphate(3-) + acetyl AMP in the intracellular. ATP:acetate adenylyltransferase (EC 6.2.1.1), encoded by BN112_2301 or BN112_2824 or BN112_4690 or BN112_4721.
- H(+) + AMP + acetyl-CoA(4-) <=> CoA + acetyl AMP in the intracellular. acetyl adenylate:CoA acetyltransferase (EC 6.2.1.1), encoded by BN112_2301 or BN112_2824 or BN112_4690 or BN112_4721.
- acetyl phosphate(2-) + phosphate <=> diphosphate(3-) + acetate in the intracellular. diphosphate:acetate phosphotransferase (EC 2.7.2.12), encoded by BN112_2075.
- H2O + NADP(+) + acetaldehyde <=> 2 H(+) + acetate + NADPH in the intracellular. Acetaldehyde:NADP+ oxidoreductase (EC 1.2.1.3, 1.2.1.4, 1.2.1.5), encoded by BN112_1893 or BN112_3460.
- H2O + acetyl phosphate(2-) <=> H(+) + acetate + phosphate in the intracellular. Acetyl phosphate phosphohydrolase (EC 3.6.1.7), encoded by BN112_3444.
- CoA + acetate + ATP <=> acetyl-CoA(4-) + ADP + phosphate in the intracellular. Acetate:CoA ligase (ADP-forming) (EC 6.2.1.13), encoded by BN112_2301 or BN112_2824 or BN112_4690 or BN112_4721.
- H2O + acetyl-CoA(4-) + 3-methyl-2-oxobutanoate <=> H(+) + CoA + (2S)-2-isopropylmalate(2-) in the intracellular. acetyl-CoA:3-methyl-2-oxobutanoate C-acetyltransferase (thioester-hydrolysing, carboxymethyl-forming) (EC 2.3.3.13, 4.1.3.12), encoded by BN112_2984 or BN112_3501.
- CoA + acetyl phosphate(2-) <=> acetyl-CoA(4-) + phosphate in the intracellular. acetyl-CoA:phosphate acetyltransferase (EC 2.3.1.8), encoded by BN112_2074.
- H(+) + malonyl-CoA(5-) + ADP + phosphate <=> acetyl-CoA(4-) + ATP + bicarbonate in the intracellular. Acetyl-CoA:carbon-dioxide ligase (ADP-forming) (EC 6.4.1.2), encoded by BN112_0505 or BN112_1778 or BN112_1884 or BN112_1890 or BN112_3687 or BN112_3688 or BN112_4032 or BN112_4033 or BN112_4643.
- pyruvate + ATP + bicarbonate <=> H(+) + oxaloacetate + ADP + phosphate in the intracellular. Pyruvate:carbon-dioxide ligase (ADP-forming) (EC 6.4.1.1), encoded by BN112_2829 or BN112_1889.
- pyruvate + (S)-malate <=> (S)-lactate + oxaloacetate in the intracellular. (S)-Lactate:oxaloacetate oxidoreductase (EC 1.1.99.7), encoded by BN112_0697 or BN112_3445 or BN112_3898.
- H(+) + NADH(2-) + pyruvate <=> (S)-lactate + NAD(+) in the intracellular. (S)-Lactate:NAD+ oxidoreductase (EC 1.1.1.27), encoded by BN112_3898 or BN112_0697 or BN112_3445.
- 2 H(+) + pyruvate + 2 ferrocytochrome c <=> (S)-lactate + 2 ferricytochrome c in the intracellular. (S)-Lactate:ferricytochrome-c 2-oxidoreductase (EC 1.1.2.3), encoded by BN112_0697 or BN112_3445 or BN112_3898.
- H(+) + NADH(2-) + Enzyme N6-(lipoyl)lysine <=> dihydrolipoylprotein + NAD(+) in the intracellular. enzyme N6-(dihydrolipoyl)lysine:NAD+ oxidoreductase (EC 1.8.1.4), encoded by BN112_0355 or BN112_0812 or BN112_3728 or BN112_4749 or BN112_4747 or BN112_4748 or BN112_0353 or BN112_0354 or BN112_3717 or BN112_3718 or BN112_3720 or BN112_4744.
- H(+) + NADH(2-) + pyruvate <=> (R)-lactate + NAD(+) in the intracellular. (R)-Lactate:NAD+ oxidoreductase (EC 1.1.1.28), encoded by BN112_3635.
- H(+) + NADH(2-) + methylglyoxal <=> NAD(+) + (R)-lactaldehyde in the intracellular. (R)-Lactaldehyde:NAD+ oxidoreductase (EC 1.1.1.21, 1.1.1.78, 1.1.1.79), encoded by BN112_1641 or BN112_2988.
- CO(2) + ADP + phosphoenolpyruvate <=> ATP + oxaloacetate in the intracellular. ATP:oxaloacetate carboxy-lyase (transphosphorylating;phosphoenolpyruvate-forming) (EC 4.1.1.49), encoded by BN112_0259 or BN112_2993.
- H(+) + oxaloacetate + NADPH <=> NADP(+) + (S)-malate in the intracellular. (S)-malate:NADP+ oxidoreductase (EC 1.1.1.299, 1.1.1.82), encoded by BN112_4732.
- CoA + pyruvate <=> acetyl-CoA(4-) + formate in the intracellular. Acetyl-CoA:formate C-acetyltransferase (EC 1.97.1.4, 2.3.1.54), encoded by BN112_0353 or BN112_0354 or BN112_0355 or BN112_0812 or BN112_3717 or BN112_3718 or BN112_3720 or BN112_3728 or BN112_4744 or BN112_4749.
- H(+) + CO(2) + reduced ferredoxin + acetyl-CoA(4-) <=> CoA + oxidized ferredoxin + pyruvate in the intracellular. pyruvate:ferredoxin 2-oxidoreductase (CoA-acetylating) (EC 1.2.7.-, 1.2.7.1), encoded by BN112_0353 or BN112_0354 or BN112_0355 or BN112_0812 or BN112_3717 or BN112_3718 or BN112_3720 or BN112_3728 or BN112_4744 or BN112_4749.
- pyruvate + ATP <=> H(+) + ADP + phosphoenolpyruvate in the intracellular. ATP:pyruvate 2-O-phosphotransferase (EC 2.7.1.40), encoded by BN112_4305 or BN112_0981 or BN112_0438.
- H2O + pyruvate + ATP <=> 2 H(+) + AMP + phosphoenolpyruvate + phosphate in the intracellular. ATP:pyruvate,water phosphotransferase (EC 2.7.9.2), encoded by BN112_0438 or BN112_4305.
- pyruvate + ribonucleoside triphosphate <=> ribonucleoside diphosphate + phosphoenolpyruvate in the intracellular. NTP:pyruvate O2-phosphotransferase (EC 2.7.1.40), encoded by BN112_4305 or BN112_0438.
- methylglyoxal + glutathione <=> (R)-S-lactoylglutathionate(1-) in the intracellular. (R)-S-Lactoylglutathione methylglyoxal-lyase (isomerizing) (EC 4.4.1.5), encoded by BN112_4309.
- succinate(2-) + Ubiquinone <=> Ubiquinol + fumarate(2-) in the intracellular. Succinate:ubiquinone oxidoreductase (EC 1.3.5.1), encoded by BN112_2112 or BN112_4734 or BN112_4735 or BN112_4736 or BN112_4737.